One subsystem of EMBL GEMs Catonella morbi ATCC 51271, a genome-scale metabolic model of Catonella morbi ATCC 51271: 10 reactions and 8 genes.
The model file names no subsystems; reactions are grouped by the subsystem or pathway that their identifiers have in BiGG, VMH, KEGG or MetaCyc, so a group may be only a fragment of its pathway.

reaction | equation | compartment | EC | gene rule | PMID
Formate-tetrahydrofolate ligase | ATP + Formate + 5,6,7,8-Tetrahydrofolate => 10-Formyltetrahydrofolate + ADP + Phosphate | cytosol | 6.3.4.3 | WP_023352928.1 | -
Methenyltetrahydrofolate cyclohydrolase | H2O + 5,10-Methenyltetrahydrofolate <=> 10-Formyltetrahydrofolate + H+ | cytosol | 3.5.4.9 | WP_023352928.1 or WP_023353418.1 or WP_023354696.1 | -
Glycolaldehyde dehydrogenase | Glycolaldehyde + H2O + Nicotinamide adenine dinucleotide => Glycolate + 2 H+ + Nicotinamide adenine dinucleotide - reduced | cytosol | 1.2.1.21 | WP_023355520.1 | -
Methylenetetrahydrofolate dehydrogenase (NADP) | 5,10-Methylenetetrahydrofolate + Nicotinamide adenine dinucleotide phosphate <=> 5,10-Methenyltetrahydrofolate + Nicotinamide adenine dinucleotide phosphate - reduced | cytosol | 1.5.1.5 | WP_023353418.1 | -
Tetrahydrofolate aminomethyltransferase | H2O + 5,10-Methenyltetrahydrofolate => 5-Formyltetrahydrofolate + H+ | cytosol | 2.1.2.10 | WP_035039174.1 | -
5 formethyltetrahydrofolate cyclo ligase | 5-Formyltetrahydrofolate + ATP => ADP + 5,10-Methenyltetrahydrofolate + Phosphate | cytosol | 6.3.3.2 | WP_084295313.1 | -
5,10-methylenetetrahydrofolate reductase (NADH) | 2 H+ + 5,10-Methylenetetrahydrofolate + Nicotinamide adenine dinucleotide - reduced => 5-Methyltetrahydrofolate + Nicotinamide adenine dinucleotide | cytosol | 1.5.1.20 | WP_023354662.1 | -
5,10-methylenetetrahydrofolate reductase (NADH) | H+ + 5,10-Methylenetetrahydrofolate + Nicotinamide adenine dinucleotide - reduced => 5-Methyltetrahydrofolate + Nicotinamide adenine dinucleotide | cytosol | 1.5.1.20 | WP_023354662.1 | -
Dihydrofolate reductase | 7,8-Dihydrofolate + Nicotinamide adenine dinucleotide phosphate <=> Nicotinamide adenine dinucleotide phosphate - reduced + Folate | cytosol | - | WP_023354007.1 | -
Folate reductase | Nicotinamide adenine dinucleotide phosphate - reduced + Folate => 7,8-Dihydrofolate + Nicotinamide adenine dinucleotide phosphate | cytosol | 1.5.1.3 | WP_023354007.1 | -

Genes: WP_023354007.1, WP_084295313.1, WP_023352928.1, WP_023355520.1, WP_023353418.1, WP_023354696.1, WP_023354662.1, WP_035039174.1

Subsystem: Folate Metabolism